A KEGG organism pathway
Organism: Arthrobacter sp. Hiyo8 (Prokaryotes > Bacteria > Actinomycetota > Arthrobacter)
Projected from a reference pathway through KEGG orthologs, so not all of it need apply to this organism.

Reactions:
- L-Glutamate => L-Glutamyl 5-phosphate. ATP + L-Glutamate <=> ADP + L-Glutamyl 5-phosphate (R00239, EC 2.7.2.11). Catalysed by glutamate 5-kinase: AHiyo8_60630.
- L-Glutamyl 5-phosphate => L-Glutamate 5-semialdehyde. L-Glutamate 5-semialdehyde + Orthophosphate + NADP+ <=> L-Glutamyl 5-phosphate + NADPH + H+ (R03313, EC 1.2.1.41). Catalysed by glutamate-5-semialdehyde dehydrogenase: AHiyo8_60640.

The pathway described above: Carbapenem biosynthesis - Arthrobacter sp. Hiyo8
KEGG pathway arh00332
Class: Metabolism > Biosynthesis of other secondary metabolites

Carbapenems are broad-spectrum beta-lactam antibiotics, which are often considered as the antibiotics of last resort. A naturally occurring carbapenem, thienamycin, was first discovered in Streptomyces cattleya. This diagram shows how a simple carbapenem, carbapenem-3-carboxylate, is synthesized from malonyl-CoA and pyrroline-5-carboxylate. For structurally complex carbapenems, such as thienamycin, olivanic acid, epi-thienamycin and carbapenems of the OA-6129 group, uncertainty remains about the mechanism and timing for the inversion of the C-5 carbapenam bridgehead, the desaturation of the C-2/C-3 bond and the attachment of the C-2 and C-6 side chains.
